R_bromii_L263 (cumbof/muODE): acrylonitrile degradation I
Organism: an organism or community that the file does not name
8 reactions and 1 gene.

1. Acetamide amidohydrolase (rxn00231_c0), EC 3.5.1.4
   H2O + Acetamide → NH3 + Acetate  (cytosol)
   Genes: NZ_DS480318_1_139

2. 2-phenylacetamide amidohydrolase (rxn01843_c0), EC 3.5.1.4
   H2O + H+ + 2-Phenylacetamide → NH3 + PACT  (cytosol)
   Genes: NZ_DS480318_1_139

3. Indole-3-acetamide amidohydrolase (rxn02222_c0), EC 3.5.1.4
   H2O + Indole-3-acetamide → NH3 + Indoleacetate  (cytosol)
   Genes: NZ_DS480318_1_139

4. 4-Guanidinobutanamide amidohydrolase (rxn02275_c0), EC 3.5.1.4
   H2O + 4-Guanidinobutanamide → NH3 + 4-Guanidinobutanoate  (cytosol)
   Genes: NZ_DS480318_1_139

5. AMID5 (rxn03839_c0), EC 3.5.1.4
   H2O + Acrylamide → NH3 + Acrylate  (cytosol)
   Genes: NZ_DS480318_1_139

6. Acylamide aminohydrolase (rxn03869_c0), EC 3.5.1.4
   H2O + Benzamide → NH3 + Benzoate  (cytosol)
   Genes: NZ_DS480318_1_139

7. Monocarboxylic acid amide amidohydrolase (rxn06522_c0), EC 3.5.1.4
   H2O + Monocarboxylic acid amide → NH3 + Carboxylic acid  (cytosol)
   Genes: NZ_DS480318_1_139

8. Nicotinamidase (rxn38279_c0), EC 3.5.1.4
   H2O + Nicotinamide → NH3 + Niacin  (cytosol)
   Genes: NZ_DS480318_1_139